Flavonoid, isoflavonoid, and polyphenol metabolism in Escherichia coli O104 H4 str 01 09591
Subsystem of AGORA2 Escherichia coli O104 H4 str 01 09591, a genome-scale metabolic model of Escherichia coli O104 H4 str 01 09591, version 2.01. It holds 23 reactions and 20 genes.

1. S-Adenosyl-L-methionine:zymosterol C-methyltransferase (AMZMT)
   S-Adenosyl-L-methionine + zymosterol <=> S-Adenosyl-L-homocysteine + Fecosterol + proton  (cytosol)
   Genes: WP_000816232.1 or HUSEC41_RS15930

2. S-Adenosyl-L-methionine: Cycloartenol Methyltransferase (CARTNLMT)
   S-Adenosyl-L-methionine + Cycloartenol <=> 24-Methylenecycloartanol + S-Adenosyl-L-homocysteine + proton  (cytosol)
   Genes: HUSEC41_RS15930 or WP_000816232.1

3. S-Adenosyl-L-methionine:cytochrome-c-L-lysine N6-methyltransferase (CCLYSMT)
   Protein N6,N6-dimethyl-L-lysine + S-Adenosyl-L-methionine <=> Protein N6,N6,N6-trimethyl-L-lysine + S-Adenosyl-L-homocysteine  (cytosol)
   Genes: HUSEC41_RS12905

4. S-Adenosyl-L-methionine:calmodulin-L-lysine N6-methyltransferase (CLYSMT)
   S-Adenosyl-L-methionine + Calmodulin L-lysine <=> S-Adenosyl-L-homocysteine + Calmodulin N6-methyl-L-lysine + proton  (cytosol)
   Genes: HUSEC41_RS12905

5. S-adenosyl-L-methionine:16-methoxy-2,3-dihydro-3-hydroxytabersonine N-methyltransferase (MDHHTMT)
   16-Methoxy-2,3-dihydro-3-hydroxytabersonine + S-Adenosyl-L-methionine <=> S-Adenosyl-L-homocysteine + Deacetoxyvindoline + proton  (cytosol)
   Genes: HUSEC41_RS00695 or WP_000805455.1

6. S-Adenosyl-L-methionine:5,7,4-trihydroxyflavone 4-O-methyltransferase (SMTHFMT)
   S-Adenosyl-L-methionine + Apigenin <=> Acacetin + S-Adenosyl-L-homocysteine + proton  (cytosol)
   Genes: WP_000098911.1 or HUSEC41_RS09405

7. hydroxycinnamoyl-CoA:anthocyanidin 3,5-diglucoside 5-O-glucoside-6-O-hydroxycinnamoyltransferase (HCCOAHCLT)
   Caffeoyl-CoA + Pelargonidin 3,5-di-beta-D-glucoside <=> Coenzyme A + proton + Pelargonidin 3-glucoside 5-caffeoylglucoside  (cytosol)
   Genes: HUSEC41_RS21630

8. hydroxycinnamoyl-CoA:anthocyanidin 3,5-diglucoside 5-O-glucoside-6-O-hydroxycinnamoyltransferase (HCCOAHCMLT)
   Caffeoyl-CoA + Delphinidin 3,5-diglucoside <=> Coenzyme A + Delphinidin 3-glucoside 5-caffoyl-glucoside + proton  (cytosol)
   Genes: HUSEC41_RS21630

9. hydroxycinnamoyl-CoA:anthocyanidin 3,5-diglucoside 5-O-glucoside-6-O-hydroxycinnamoyltransferase (HCCOAHCT)
   4-coumaroyl-CoA(4-) + Pelargonidin 3,5-di-beta-D-glucoside <=> Pelargonidin 3-O-beta-D-glucoside 5-O-(6-coumaroyl-beta-D-glucoside) + Coenzyme A  (cytosol)
   Genes: HUSEC41_RS21630

10. hydroxycinnamoyl-CoA:anthocyanidin 3,5-diglucoside 5-O-glucoside-6-O-hydroxycinnamoyltransferase (HCLCOAHCT)
   4-coumaroyl-CoA(4-) + Delphinidin 3,5-diglucoside <=> Delphinidin 3-O-beta-D-glucoside 5-O-(6-coumaroyl-beta-D-glucoside) + Coenzyme A  (cytosol)
   Genes: HUSEC41_RS21630

11. hydroxycinnamoyl-CoA:anthocyanidin 3,5-diglucoside 5-O-glucoside-6-O-hydroxycinnamoyltransferase (HCMLCOAHCLT)
   Caffeoyl-CoA + Cyanin <=> Cyanidin 3-glucoside 5-caffeoylglucoside + Coenzyme A + proton  (cytosol)
   Genes: HUSEC41_RS21630

12. hydroxycinnamoyl-CoA:anthocyanidin 3,5-diglucoside 5-O-glucoside-6-O-hydroxycinnamoyltransferase (HCMLCOAHCT)
   4-coumaroyl-CoA(4-) + Cyanin <=> Cyanidin 3-O-beta-D-glucoside 5-O-(6-coumaroyl-beta-D-glucoside) + Coenzyme A  (cytosol)
   Genes: HUSEC41_RS21630

13. 4-Methylumbelliferyl-acetate acylhydrolase (MBFRLAAH)
   4-Methylumbelliferyl acetate + Water <=> Acetate + proton + Hymecromone  (cytosol)
   Genes: WP_000801832.1 or HUSEC41_RS02540

14. Malonyl-CoA:anthranilate N-malonyltransferase (MCOAMT)
   anthranilate + Malonyl-CoA <=> Coenzyme A + N-Malonylanthranilate  (cytosol)
   Genes: WP_001186650.1 or HUSEC41_RS00855

15. (R)-mandelate:NAD+ 2-oxidoreductase (MNDLTOR)
   Nicotinamide adenine dinucleotide + (R)-Mandelate <=> Benzoylformate + proton + Nicotinamide adenine dinucleotide - reduced  (cytosol)
   Genes: WP_000799956.1 or WP_001289162.1 or HUSEC41_RS19725

16. (R)-(+)-Citronellal:NAD+ Oxidoreductase (RCTRNLOR)
   Water + Nicotinamide adenine dinucleotide + (R)-(+)-Citronellal <=> Citronellate + 2 proton + Nicotinamide adenine dinucleotide - reduced  (cytosol)
   Genes: WP_001289162.1 or HUSEC41_RS19725 or WP_000799956.1

17. (S)-(-)-Citronellal:NAD+ Oxidoreductase (SCTRNLOR)
   Water + Nicotinamide adenine dinucleotide + (S)-3,7-Dimethyloct-6-enal <=> Citronellate + 2 proton + Nicotinamide adenine dinucleotide - reduced  (cytosol)
   Genes: WP_000799956.1 or WP_001289162.1 or HUSEC41_RS19725

18. (S)-Tetrahydroberberine:oxigen oxidoreductase (THBOR)
   proton + 2 O2 + (S)-Tetrahydroberberine => Berberine + 2 Hydrogen peroxide  (cytosol)
   Genes: WP_001295352.1

19. (S)-Tetrahydrocolumbamine:oxigen oxidoreductase (THCLBMNOR)
   proton + Isocorypalmine + 2 O2 => Columbamine + 2 Hydrogen peroxide  (cytosol)
   Genes: WP_001295352.1

20. thiomorpholine-3-carboxylate:NADP+ 5,6-oxidoreductase (TMCOR)
   Nicotinamide adenine dinucleotide phosphate + Thiomorpholine 3-carboxylate <=> 3,4-Dehydrothiomorpholine-3-carboxylate + proton + Nicotinamide adenine dinucleotide phosphate - reduced  (cytosol)
   Genes: WP_001028096.1 or HUSEC41_RS05265

21. thiomorpholine-3-carboxylate:NAD+ 5,6-oxidoreductase (TMRPNCOR)
   Nicotinamide adenine dinucleotide + Thiomorpholine 3-carboxylate <=> 3,4-Dehydrothiomorpholine-3-carboxylate + proton + Nicotinamide adenine dinucleotide - reduced  (cytosol)
   Genes: WP_001028096.1 or HUSEC41_RS05265

22. violaxanthin-neoxanthin isomerase (epoxide-opening) (VXNTHNNI)
   Violaxanthin <=> Neoxanthin  (cytosol)
   Genes: HUSEC41_RS03940 or HUSEC41_RS25405

23. violaxanthin-neoxanthin isomerase (epoxide-opening) (VXTHNNXI)
   9-cis-Neoxanthin <=> 9-cis-Violaxanthin  (cytosol)
   Genes: HUSEC41_RS03940 or HUSEC41_RS25405